O_splanchnicus (behzadk/ParaGEM): Threonine and Lysine Metabolism
Organism: an organism or community that the file does not name
11 reactions and 11 genes.
The model file names no subsystems; reactions are grouped by the subsystem or pathway that their identifiers have in BiGG, VMH, KEGG or MetaCyc, so a group may be only a fragment of its pathway.

reaction | equation | compartment | EC | gene rule | PMID
Aspartate-semialdehyde dehydrogenase | L-Aspartate 4-semialdehyde + NADP+ + Phosphate <-> 4-Phospho-L-aspartate + H+ + NADPH | cytosol | 1.2.1.11 | ADY33842_1 | -
Aspartate kinase | L-Aspartate + ATP <-> 4-Phospho-L-aspartate + ADP | cytosol | 2.7.2.4 | ADY33466_1 or ADY34472_1 | -
L-allo-threonine dehydrogenase | L-Allo-threonine + NADP+ <-> L-2-Amino-3-oxobutanoate + H+ + NADPH | cytosol | 1.1.1.381 | ADY32194_1 | -
Dihydrodipicolinate synthase | L-Aspartate 4-semialdehyde + Pyruvate -> 2,3-Dihydrodipicolinate + H+ + 2 H2O | cytosol | - | ADY34442_1 | -
Dihydrodipicolinate reductase (NADPH) | 2,3-Dihydrodipicolinate + H+ + NADPH -> NADP+ + 2,3,4,5-Tetrahydrodipicolinate | cytosol | 1.3.1.26 | ADY31499_1 | -
Tetrahydrodipicolinate succinylase | H2O + Succinyl-CoA + 2,3,4,5-Tetrahydrodipicolinate -> CoA + N-Succinyl-2-L-amino-6-oxoheptanedioate | cytosol | 2.3.1.117 | ADY32574_1 | -
Succinyldiaminopimelate transaminase | 2-Oxoglutarate + N-Succinyl-LL-2,6-diaminoheptanedioate <-> L-Glutamate + N-Succinyl-2-L-amino-6-oxoheptanedioate | cytosol | 2.6.1.17 | ADY33699_1 | -
Succinyl-diaminopimelate desuccinylase | H2O + N-Succinyl-LL-2,6-diaminoheptanedioate -> LL-2,6-Diaminoheptanedioate + Succinate | cytosol | 3.5.1.18 | - | -
Diaminopimelate epimerase | LL-2,6-Diaminoheptanedioate <-> Meso-2,6-Diaminoheptanedioate | cytosol | 5.1.1.7 | ADY32625_1 | -
Diaminopimelate decarboxylase | Meso-2,6-Diaminoheptanedioate + H+ -> CO2 + L-Lysine | cytosol | 4.1.1.20 | ADY34471_1 | -
Threonine synthase | H2O + O-Phospho-L-homoserine -> Phosphate + L-Threonine | cytosol | 4.2.3.1 | ADY31406_1 | -

Genes: ADY33842_1, ADY33466_1, ADY34472_1, ADY32194_1, ADY34471_1, ADY32625_1, ADY31499_1, ADY34442_1, ADY33699_1, ADY32574_1, ADY31406_1